Model Exported from COBRA Toolbox (emilpaulitz/PCM): Ascorbate and aldarate metabolism
Organism: an organism or community that the file does not name
7 reactions and 20 genes.

1. 2,5-dioxopentanoate:NADP+ 5-oxidoreductase (R00264), EC 1.2.1.26, 1.2.1.3
   H2O, water + NADP+ + 2,5-Dioxopentanoate => NADPH + alpha-Ketoglutarate, 2-Oxoglutarate + 3 H+, proton  (chloroplast)
   Genes: H0E87_000373 or H0E87_010020
   Note: Imported from aragem model, gpr from Uniprot

2. ATP:D-glucuronate 1-phosphotransferase (R01476), EC 2.7.1.43
   Adenosine 5-triphosphate + H+, proton + D-Glucuronate => Adenosine 5-diphosphate + D-Glucuronate 1-phosphate  (chloroplast)
   Genes: Potri.001G343400
   Note: Evidence and GPR from Uniprot or BRENDA

3. D-glucuronolactone:NAD+ oxidoreductase (R02957), EC 1.2.1.3
   2 H2O, water + NAD+ + D-Glucuronolactone => NADH + H+, proton + D-Glucarate  (chloroplast)
   Genes: H0E87_000373 or H0E87_010020
   Note: Imported from aragem model, gpr from Uniprot

4. GDP-beta-L-galactose:hexose 1-phosphate guanylyltransferase (R07678), EC 2.7.7.69
   D-Mannose 1-phosphate + GDP-L-galactose => beta-L-Galactose 1-phosphate + GDP-mannose  (chloroplast)
   Genes: Potri.001G355600 or Potri.011G087200 or Potri.017G126100
   Note: Evidence and GPR from Uniprot or BRENDA

5. beta-L-galactose-1-phosphate phosphohydrolase (R07674), EC 3.1.3.93
   H2O, water + beta-L-Galactose 1-phosphate => Orthophosphate + 2 H+, proton + L-Galactose  (chloroplast)
   Genes: H0E87_017245
   Note: Imported from aragem model, gpr from Uniprot

6. UDP-glucose:NAD+ 6-oxidoreductase (R00286), EC 1.1.1.22
   H2O, water + 2 NAD+ + UDP-Glucose => 2 NADH + UDP-glucuronate  (chloroplast)
   Genes: Potri.008G094300 or Potri.010G159800 or Potri.017G092000 or Potri.004G118600
   Note: Evidence and GPR from Uniprot or BRENDA

7. UDP-glucuronate 4-epimerase (R01385), EC 5.1.3.6
   UDP-glucuronate <=> UDP-D-galacturonate  (chloroplast)
   Genes: Potri.006G178500 or Potri.002G116800 or Potri.002G146500 or Potri.001G320000 or Potri.014G068400 or Potri.003G114600 or Potri.018G100400 or Potri.012G128200 or Potri.017G059100
   Note: Evidence and GPR from Uniprot or BRENDA